Organism: Homo sapiens
Category: Metabolic

Description
A triglyceride (TG, triacylglycerol, TAG, or triacylglyceride) is an ester derived from glycerol and three fatty acids. Triglycerides are the main constituents of body fat in humans and other animals, as well as vegetable fat. They are also present in the blood to enable the bidirectional transference of adipose fat and blood glucose from the liver, and are a major component of human skin oils. (Wikipedia) De novo biosynthesis of triglycerides is also known as the phosphatidic acid pathway, and it is mainly associated with the liver and adipose tissue. All membrane-localized enzymes are coloured dark green in the image. First, dihydroxyacetone phosphate (or glycerone phosphate) from glycolysis is used by the cytosolic enzyme glycerol-3-phosphate dehydrogenase [NAD(+)] to synthesize sn-glycerol 3-phosphate. Second, the mitochondrial outer membrane enzyme glycerol-3-phosphate acyltransferase esterifies an acyl-group to the sn-1 position of sn-glycerol 3-phosphate to form 1-acyl-sn-glycerol 3-phosphate (lysophosphatidic acid or LPA). The next three steps are localized to the endoplasmic reticulum membrane. The enzyme 1-acyl-sn-glycerol-3-phosphate acyltransferase converts LPA into phosphatidic acid (1,2-diacyl-sn-glycerol 3-phosphate) by esterifying an acyl-group to the sn-2 position of the glycerol backbone. Next, magnesium-dependent phosphatidate phosphatase catalyzes the conversion of phosphatidic acid into diacylglycerol. Last, the enzyme diacylglycerol O-acyltransferase synthesizes triacylglycerol from diacylglycerol and a fatty acyl-CoA.

Reactions and transport
1. NADH + Dihydroxyacetone phosphate + Hydrogen Ion => NAD + Glycerol 3-phosphate; enzyme: Glycerol-3-phosphate dehydrogenase [NAD(+)], cytoplasmic (GPD1)
2. Nervonoyl-CoA + Glycerol 3-phosphate => Coenzyme A + LPA(24:1(15Z)/0:0); enzyme: Glycerol-3-phosphate acyltransferase 1, mitochondrial (GPAM)
3. Eicosadienoyl-CoA + LPA(24:1(15Z)/0:0) => Coenzyme A + PA(24:1(15Z)/20:2(11Z,14Z)); enzyme: 1-acyl-sn-glycerol-3-phosphate acyltransferase alpha (AGPAT1)
4. Water + PA(24:1(15Z)/20:2(11Z,14Z)) => DG(24:1(15Z)/20:2(11Z,14Z)/0:0) + Phosphate; enzyme: Phosphatidate phosphatase LPIN1 (LPIN1)
5. DG(24:1(15Z)/20:2(11Z,14Z)/0:0) + Docosadienoyl-CoA => Coenzyme A + TG(24:1(15Z)/20:2(11Z,14Z)/22:2(13Z,16Z)); enzyme: Diacylglycerol O-acyltransferase 1 (DGAT1)

Linked pathways
Glycolysis via Dihydroxyacetone phosphate

Proteins
Glycerol-3-phosphate acyltransferase 1, mitochondrial (GPAM, Q9HCL2); Glycerol-3-phosphate dehydrogenase [NAD(+)], cytoplasmic (GPD1, P21695); 1-acyl-sn-glycerol-3-phosphate acyltransferase alpha (AGPAT1, Q99943); Diacylglycerol O-acyltransferase 1 (DGAT1, O75907); Phosphatidate phosphatase LPIN1 (LPIN1, Q14693)

Metabolites
Coenzyme A; DG(24:1(15Z)/20:2(11Z,14Z)/0:0); Dihydroxyacetone phosphate; Docosadienoyl-CoA; Eicosadienoyl-CoA; Glycerol 3-phosphate; Hydrogen Ion; LPA(24:1(15Z)/0:0); NAD; NADH; Nervonoyl-CoA; PA(24:1(15Z)/20:2(11Z,14Z)); Phosphate; TG(24:1(15Z)/20:2(11Z,14Z)/22:2(13Z,16Z)); Water

References
PMID 18238778, PMID 21873652, PMID 16214399, PMID 8944226, PMID 24549054, PMID 7772607, PMID 14702039, PMID 17974005

Pathway: De Novo Triacylglycerol Biosynthesis TG(24:1(15Z)/20:2(11Z,14Z)/22:2(13Z,16Z)) (SMP0037104, PW038007)